Cardiolipin Biosynthesis CL(20:4(5Z,8Z,11Z,14Z)/20:5(5Z,8Z,11Z,14Z,17Z)/20:3(11Z,14Z,17Z)/22:5(7Z,10Z,13Z,16Z,19Z)) (SMP0337906)

Organism: Mus musculus
Category: Metabolite Pathway / Metabolic

Summary:
Cardiolipin (CL) is an important component of the inner mitochondrial membrane where it constitutes about 20% of the total lipid composition. It is essential for the optimal function of numerous enzymes that are involved in mitochondrial energy metabolism (Wikipedia). Cardiolipin biosynthesis occurs mainly in the mitochondria, but there also exists an alternative synthesis route for CDP-diacylglycerol that takes place in the endoplasmic reticulum. This second route may supplement this pathway. All membrane-localized enzymes are coloured dark green in the image. First, dihydroxyacetone phosphate (or glycerone phosphate) from glycolysis is used by the cytosolic enzyme glycerol-3-phosphate dehydrogenase [NAD(+)] to synthesize sn-glycerol 3-phosphate. Second, the mitochondrial outer membrane enzyme glycerol-3-phosphate acyltransferase esterifies an acyl-group to the sn-1 position of sn-glycerol 3-phosphate to form 1-acyl-sn-glycerol 3-phosphate (lysophosphatidic acid or LPA). Third, the enzyme 1-acyl-sn-glycerol-3-phosphate acyltransferase converts LPA into phosphatidic acid (PA or 1,2-diacyl-sn-glycerol 3-phosphate) by esterifying an acyl-group to the sn-2 position of the glycerol backbone. PA is then transferred to the inner mitochondrial membrane to continue cardiolipin synthesis. Fourth, magnesium-dependent phosphatidate cytidylyltransferase catalyzes the conversion of PA into CDP-diacylglycerol. Fifth, CDP-diacylglycerol--glycerol-3-phosphate 3-phosphatidyltransferase synthesizes phosphatidylglycerophosphate (PGP). Sixth, phosphatidylglycerophosphatase and protein-tyrosine phosphatase dephosphorylates PGP to form phosphatidylglycerol (PG). Last, cardiolipin synthase catalyzes the synthesis of cardiolipin by transferring a phosphatidyl group from a second CDP-diacylglycerol to PG. It requires a divalent metal cation cofactor.

Reactions among these elements:
1. Dihydroxyacetone phosphate + NADH => Glycerol 3-phosphate + NAD; enzyme: Glycerol-3-phosphate dehydrogenase [NAD(+)], cytoplasmic (Gpd1)
2. CDP-DG(20:4(5Z,8Z,11Z,14Z)/20:5(5Z,8Z,11Z,14Z,17Z)) + Glycerol 3-phosphate => PGP(20:4(5Z,8Z,11Z,14Z)/20:5(5Z,8Z,11Z,14Z,17Z)) + Cytidine monophosphate; enzyme: CDP-diacylglycerol--glycerol-3-phosphate 3-phosphatidyltransferase, mitochondrial
3. Arachidonyl-CoA + Glycerol 3-phosphate => Coenzyme A + LysoPA(20:4(5Z,8Z,11Z,14Z)/0:0); enzyme: Glycerol-3-phosphate acyltransferase (Gpam)
4. LysoPA(20:4(5Z,8Z,11Z,14Z)/0:0) + Eicosapentaenoyl-CoA => Coenzyme A + PA(20:4(5Z,8Z,11Z,14Z)/20:5(5Z,8Z,11Z,14Z,17Z)); enzyme: 1-Acyl-sn-glycerol-3-phosphate acyltransferase epsilon

Proteins:
Glycerol-3-phosphate dehydrogenase [NAD(+)], cytoplasmic (Gpd1, P13707); Glycerol-3-phosphate dehydrogenase [NAD(+)], cytoplasmic (Gpd1, Q5DTS5); 1-Acyl-sn-glycerol-3-phosphate acyltransferase epsilon (Agpat5, Q9D1E8); 1-acyl-sn-glycerol-3-phosphate acyltransferase epsilon (Agpat5, Q8CGN6); Phosphatidate cytidylyltransferase 2 (Cds2, Q99L43); Phosphatidate cytidylyltransferase 2 (Cds2, Q6NSU1); CDP-diacylglycerol--glycerol-3-phosphate 3-phosphatidyltransferase, mitochondrial (Pgs1, Q8BHF7); CDP-diacylglycerol--glycerol-3-phosphate 3-phosphatidyltransferase, mitochondrial (Pgs1, Q8R4R7); Phosphatidylglycerophosphatase and protein-tyrosine phosphatase 1 (Ptpmt1, Q66GT5); Phosphatidylglycerophosphatase and protein-tyrosine phosphatase 1 (Ptpmt1, Q9D622); Glycerol-3-phosphate acyltransferase; Cardiolipin synthase

Genes in the diagram:
Gpam, Crls1

Metabolites:
Arachidonyl-CoA; CDP-DG(20:4(5Z,8Z,11Z,14Z)/20:5(5Z,8Z,11Z,14Z,17Z)); Coenzyme A; Cytidine monophosphate; Cytidine triphosphate; Dihydroxyacetone phosphate; Eicosapentaenoyl-CoA; Glycerol 3-phosphate; Hydrogen Ion; LysoPA(20:4(5Z,8Z,11Z,14Z)/0:0); NAD; NADH; PA(20:4(5Z,8Z,11Z,14Z)/20:5(5Z,8Z,11Z,14Z,17Z)); PG(16:0/16:0); PGP(20:4(5Z,8Z,11Z,14Z)/20:5(5Z,8Z,11Z,14Z,17Z)); Phosphate; Pyrophosphate; Water

References:
PMID 3027100, PMID 3755721, PMID 3015943, PMID 1721057, PMID 16682971, PMID 16141072